# Cardiolipin Biosynthesis CL(i-16:0/a-17:0/21:0/i-22:0) (SMP0369146)

Organism: Homo sapiens
Category: Metabolite Pathway / Metabolic

## Reactions among these elements
1. Dihydroxyacetone phosphate + NADH => Glycerol 3-phosphate + NAD; catalyst: Glycerol-3-phosphate dehydrogenase [NAD(+)], cytoplasmic (GPD1)

## Proteins
Glycerol-3-phosphate dehydrogenase [NAD(+)], cytoplasmic (GPD1, P21695); 1-Acyl-sn-glycerol-3-phosphate acyltransferase epsilon (AGPAT5, Q9NUQ2); Phosphatidate cytidylyltransferase 2 (CDS2, O95674); CDP-diacylglycerol--glycerol-3-phosphate 3-phosphatidyltransferase, mitochondrial (PGS1, Q32NB8); Phosphatidylglycerophosphatase and protein-tyrosine phosphatase 1 (PTPMT1, Q8WUK0); Cardiolipin synthase (CRLS1, Q9UJA2); Glycerol-3-phosphate acyltransferase

## Genes in the diagram
GPAM

## Metabolites
Anteisoheptadecanoyl-CoA; CDP-DG(i-16:0/a-17:0); Coenzyme A; Cytidine monophosphate; Cytidine triphosphate; Dihydroxyacetone phosphate; Glycerol 3-phosphate; Hydrogen Ion; Isohexadecanoyl-CoA; NAD; NADH; PG(16:0/16:0); Phosphate; Pyrophosphate; Water

## Description
Cardiolipin (CL) is an important component of the inner mitochondrial membrane where it constitutes about 20% of the total lipid composition. It is essential for the optimal function of numerous enzymes that are involved in mitochondrial energy metabolism (Wikipedia). Cardiolipin biosynthesis occurs mainly in the mitochondria, but there also exists an alternative synthesis route for CDP-diacylglycerol that takes place in the endoplasmic reticulum. This second route may supplement this pathway. All membrane-localized enzymes are coloured dark green in the image. First, dihydroxyacetone phosphate (or glycerone phosphate) from glycolysis is used by the cytosolic enzyme glycerol-3-phosphate dehydrogenase [NAD(+)] to synthesize sn-glycerol 3-phosphate. Second, the mitochondrial outer membrane enzyme glycerol-3-phosphate acyltransferase esterifies an acyl-group to the sn-1 position of sn-glycerol 3-phosphate to form 1-acyl-sn-glycerol 3-phosphate (lysophosphatidic acid or LPA). Third, the enzyme 1-acyl-sn-glycerol-3-phosphate acyltransferase converts LPA into phosphatidic acid (PA or 1,2-diacyl-sn-glycerol 3-phosphate) by esterifying an acyl-group to the sn-2 position of the glycerol backbone. PA is then transferred to the inner mitochondrial membrane to continue cardiolipin synthesis. Fourth, magnesium-dependent phosphatidate cytidylyltransferase catalyzes the conversion of PA into CDP-diacylglycerol. Fifth, CDP-diacylglycerol--glycerol-3-phosphate 3-phosphatidyltransferase synthesizes phosphatidylglycerophosphate (PGP). Sixth, phosphatidylglycerophosphatase and protein-tyrosine phosphatase dephosphorylates PGP to form phosphatidylglycerol (PG). Last, cardiolipin synthase catalyzes the synthesis of cardiolipin by transferring a phosphatidyl group from a second CDP-diacylglycerol to PG. It requires a divalent metal cation cofactor.

## References
PMID 16678169, PMID 21173190, PMID 22409430, PMID 16460752, PMID 24549054, PMID 7772607, PMID 14702039, PMID 17974005